Cardiolipin Biosynthesis CL(15:0cyclo/12:0(3-OH)/15:0cyclo/12:0(3-OH)) (SMP0676717)

Organism: Shewanella denitrificans (strain OS217 / ATCC BAA-1090 / DSM 15013)
Category: Metabolite Pathway / Metabolic
Propagated by homology from SMP0631178

Description
Phospholipids are membrane components in E. coli. The major phospholipids of E. coli are phosphatidylethanolamine, phosphatidylglycerol, and cardiolipin. All phospholipids contain sn-glycerol-3-phosphate esterified with fatty acids at the sn-1 and sn-2 positions. The reaction starts from a glycerone phosphate (dihydroxyacetone phosphate) produced in glycolysis. The glycerone phosphate is transformed into an sn-glycerol 3-phosphate (glycerol 3 phosphate) by NADPH-driven glycerol-3-phosphate dehydrogenase. sn-Glycerol 3-phosphate is transformed to a 1-acyl-sn-glycerol 3-phosphate (lysophosphatidic acid). This can be achieved by an sn-glycerol-3-phosphate acyltransferase that interacts either with a long-chain acyl-CoA or with an acyl-[acp]. The 1-acyl-sn-glycerol 3-phosphate is transformed into a 1,2-diacyl-sn-glycerol 3-phosphate (phosphatidic acid) through a 1-acylglycerol-3-phosphate O-acyltransferase. This compound is then converted into a CPD-diacylglycerol through a CTP phosphatidate cytididyltransferase. CPD-diacylglycerol can be transformed either into an L-1-phosphatidylserine or an L-1-phosphatidylglycerol-phosphate through a phosphatidylserine synthase or a phosphatidylglycerophosphate synthase, respectively. The L-1-phosphatidylserine transforms into L-1-phosphatidylethanolamine through a phosphatidylserine decarboxylase. On the other hand, L-1-phosphatidylglycerol-phosphate gets transformed into an L-1-phosphatidyl-glycerol through a phosphatidylglycerophosphatase. These 2 products combine to produce a cardiolipin and an ethanolamine. The L-1 phosphatidyl-glycerol can also interact with cardiolipin synthase resulting in a glycerol and a cardiolipin.